# Nucleotide metabolism - Numida meleagris (helmeted guineafowl)
KEGG pathway nmel01232
Organism: Numida meleagris (helmeted guineafowl) (Eukaryotes > Animals > Birds > Galliformes)
Genes are placed on KEGG's reference pathway by orthology. The organism may not use every step.
Class: Pathway map

[Deoxyribonucleotide biosynthesis, ADP/GDP/CDP/UDP => dATP/dGTP/dCTP/dUTP (module M00053, complete in this genome)]
1) ADP => dADP. dADP + Thioredoxin disulfide + H2O <=> Thioredoxin + ADP (R02017, EC 1.17.4.1). Catalysed by ribonucleoside-diphosphate reductase subunit M1: RRM1 (110392111); ribonucleoside-diphosphate reductase subunit M2: RRM2B (110393093), RRM2 (110396768).
2) dADP <=> dATP. ATP + dADP <=> ADP + dATP (R01137, EC 2.7.4.6). Catalysed by nucleoside-diphosphate kinase: NME6 (110392176), NME7 (110399934), 110405774, NME3 (110405775), NME2 (110407150), 110407151; adenylate/nucleoside-diphosphate kinase: AK9 (110395424).
3) New starting compound: GDP => dGDP. dGDP + Thioredoxin disulfide + H2O <=> GDP + Thioredoxin (R02019, EC 1.17.4.1). Catalysed by ribonucleoside-diphosphate reductase subunit M1: RRM1; ribonucleoside-diphosphate reductase subunit M2: RRM2B, RRM2.
4) dGDP <=> dGTP. ATP + dGDP <=> ADP + dGTP (R01857, EC 2.7.4.6). Catalysed by nucleoside-diphosphate kinase: NME6, NME7, 110405774, NME3, NME2, 110407151; adenylate/nucleoside-diphosphate kinase: AK9.
5) New starting compound: CDP => dCDP. dCDP + Thioredoxin disulfide + H2O <=> Thioredoxin + CDP (R02024, EC 1.17.4.1). Catalysed by ribonucleoside-diphosphate reductase subunit M1: RRM1; ribonucleoside-diphosphate reductase subunit M2: RRM2B, RRM2.
6) dCDP <=> dCTP. ATP + dCDP <=> ADP + dCTP (R02326, EC 2.7.4.6). Catalysed by nucleoside-diphosphate kinase: NME6, NME7, 110405774, NME3, NME2, 110407151; adenylate/nucleoside-diphosphate kinase: AK9.
7) New starting compound: UDP <=> dUDP. dUDP + Thioredoxin disulfide + H2O <=> Thioredoxin + UDP (R02018, EC 1.17.4.1). Catalysed by ribonucleoside-diphosphate reductase subunit M1: RRM1; ribonucleoside-diphosphate reductase subunit M2: RRM2B, RRM2.
8) dUDP <=> dUTP. ATP + dUDP <=> ADP + dUTP (R02331, EC 2.7.4.6). Catalysed by nucleoside-diphosphate kinase: NME6, NME7, 110405774, NME3, NME2, 110407151; adenylate/nucleoside-diphosphate kinase: AK9.

[Adenine ribonucleotide degradation, AMP => Urate (module M00958, complete in this genome)]
1) AMP => IMP. AMP + H2O <=> IMP + Ammonia (R00181, EC 3.5.4.6). Catalysed by AMP deaminase: AMPD2 (110388060), AMPD1 (110388138), AMPD3 (110401594).
2) IMP => Inosine. IMP + H2O <=> Inosine + Orthophosphate (R01126, EC 3.1.3.5). Catalysed by 5'-nucleotidase: NT5C1A (110387519), 110396191, NT5C2 (110400520), 110401769, NT5M (110405816), NT5C (110407511); 5'-nucleotidase: NT5E (110397051).
3) From the substrate of step 1: AMP => Adenosine. AMP + H2O <=> Adenosine + Orthophosphate (R00183, EC 3.1.3.5). Catalysed by 5'-nucleotidase: NT5C1A, 110396191, NT5C2, 110401769, NT5M, NT5C; 5'-nucleotidase: NT5E.
4) Adenosine => Inosine. Adenosine + H2O <=> Inosine + Ammonia (R01560, EC 3.5.4.4). Catalysed by adenosine deaminase: ADA (110408102); purine-nucleoside/S-methyl-5'-thioadenosine phosphorylase / adenosine deaminase: LACC1 (110387290); adenosine deaminase CECR1: ADA2 (110395547).
5) Inosine <=> Hypoxanthine. Inosine + Orthophosphate <=> Hypoxanthine + alpha-D-Ribose 1-phosphate (R01863, EC 2.4.2.1). Catalysed by purine-nucleoside phosphorylase: PNP (110404402); purine-nucleoside/S-methyl-5'-thioadenosine phosphorylase / adenosine deaminase: LACC1.
6) Hypoxanthine => Xanthine. Hypoxanthine + NAD+ + H2O <=> Xanthine + NADH + H+ (R01768, EC 1.17.1.4). Catalysed by xanthine dehydrogenase/oxidase: XDH (110395607). Alternatively: Hypoxanthine + Oxygen + H2O <=> Xanthine + Hydrogen peroxide (R01769, EC 1.17.3.2). Catalysed by xanthine dehydrogenase/oxidase: XDH.
7) Xanthine => Urate. Xanthine + NAD+ + H2O <=> Urate + NADH + H+ (R02103, EC 1.17.1.4). Catalysed by xanthine dehydrogenase/oxidase: XDH. Alternatively: Xanthine + H2O + Oxygen <=> Urate + Hydrogen peroxide (R02107, EC 1.17.3.2). Catalysed by xanthine dehydrogenase/oxidase: XDH.

[Pyrimidine deoxyribonucleotide biosynthesis, UDP => dTTP (module M00938, complete in this genome)]
1) UDP <=> dUDP. Reaction R02018 (RRM1, RRM2B, RRM2), as in step 7 of module M00053.
2) dUDP <=> dUTP. Reaction R02331 (NME6, NME7, 110405774, NME3, NME2, 110407151, AK9), as in step 8 of module M00053.
3) dUTP => dUMP. dUTP + H2O <=> dUMP + Diphosphate (R02100, EC 3.6.1.23). Catalysed by dUTP diphosphatase: DUT (110403703).
4) dUMP => dTMP. dUMP + 5,10-Methylenetetrahydrofolate <=> Dihydrofolate + dTMP (R02101, EC 2.1.1.45). Catalysed by thymidylate synthase: TYMS (110393312).
5) dTMP => dTDP. ATP + dTMP <=> ADP + dTDP (R02094, EC 2.7.4.9). Catalysed by dTMP kinase: DTYMK (110398208).
6) dTDP <=> dTTP. ATP + dTDP <=> ADP + dTTP (R02093, EC 2.7.4.6). Catalysed by nucleoside-diphosphate kinase: NME6, NME7, 110405774, NME3, NME2, 110407151; adenylate/nucleoside-diphosphate kinase: AK9.

[Adenine ribonucleotide biosynthesis, IMP => ADP,ATP (module M00049, complete in this genome)]
1) IMP => N6-(1,2-Dicarboxyethyl)-AMP. GTP + IMP + L-Aspartate <=> GDP + Orthophosphate + N6-(1,2-Dicarboxyethyl)-AMP (R01135, EC 6.3.4.4). Catalysed by adenylosuccinate synthase: ADSS2 (110396845), ADSS1 (110400746).
2) N6-(1,2-Dicarboxyethyl)-AMP => AMP. N6-(1,2-Dicarboxyethyl)-AMP <=> Fumarate + AMP (R01083, EC 4.3.2.2). Catalysed by adenylosuccinate lyase: ADSL (110392409).
3) AMP <=> ADP. ATP + AMP <=> 2 ADP (R00127, EC 2.7.4.3). Catalysed by adenylate kinase: AK2 (110387262), AK7 (110402173), AK4 (110402220), AK5 (110402892), AK8 (110406748), AK1 (110406979); adenylate kinase: AK6 (110390205); adenylate/nucleoside-diphosphate kinase: AK9. Alternatively: Nucleoside triphosphate + AMP <=> NDP + ADP (R00333, EC 2.7.4.10). Catalysed by nucleoside-triphosphate--adenylate kinase: AK3 (110390348).
4) ADP <=> ATP. ATP + NDP <=> ADP + Nucleoside triphosphate (R00331, EC 2.7.4.6). Catalysed by nucleoside-diphosphate kinase: NME6, NME7, 110405774, NME3, NME2, 110407151; adenylate/nucleoside-diphosphate kinase: AK9.

[Guanine ribonucleotide biosynthesis, IMP => GDP,GTP (module M00050, complete in this genome)]
1) IMP => Xanthosine 5'-phosphate. IMP + NAD+ + H2O <=> Xanthosine 5'-phosphate + NADH + H+ (R01130, EC 1.1.1.205). Catalysed by IMP dehydrogenase: IMPDH2 (110405073).
2) Xanthosine 5'-phosphate => GMP. ATP + Xanthosine 5'-phosphate + Ammonia <=> AMP + Diphosphate + GMP (R01230, EC 6.3.5.2). Catalysed by GMP synthase (glutamine-hydrolysing): GMPS (110398071). Alternatively: ATP + Xanthosine 5'-phosphate + L-Glutamine + H2O <=> AMP + Diphosphate + GMP + L-Glutamate (R01231, EC 6.3.5.2). Catalysed by GMP synthase (glutamine-hydrolysing): GMPS.
3) GMP <=> GDP. ATP + GMP <=> ADP + GDP (R00332, EC 2.7.4.8). Catalysed by guanylate kinase: GUK1 (110394465).
4) GDP <=> GTP. ATP + GDP <=> ADP + GTP (R00330, EC 2.7.4.6). Catalysed by nucleoside-diphosphate kinase: NME6, NME7, 110405774, NME3, NME2, 110407151; adenylate/nucleoside-diphosphate kinase: AK9.

[Pyrimidine ribonucleotide biosynthesis, UMP => UDP/UTP,CDP/CTP (module M00052, complete in this genome)]
1) UMP <=> UDP. ATP + UMP <=> ADP + UDP (R00158, EC 2.7.4.14). Catalysed by UMP-CMP kinase: CMPK1 (110402518); UMP-CMP kinase 2, mitochondrial: CMPK2 (110396705).
2) UDP <=> UTP. ATP + UDP <=> ADP + UTP (R00156, EC 2.7.4.6). Catalysed by nucleoside-diphosphate kinase: NME6, NME7, 110405774, NME3, NME2, 110407151; adenylate/nucleoside-diphosphate kinase: AK9.
3) UTP => CTP. ATP + UTP + Ammonia <=> ADP + Orthophosphate + CTP (R00571, EC 6.3.4.2). Catalysed by CTP synthase: CTPS1 (110387335), CTPS2 (110404917). Alternatively: ATP + UTP + L-Glutamine + H2O <=> ADP + Orthophosphate + CTP + L-Glutamate (R00573, EC 6.3.4.2). Catalysed by CTP synthase: CTPS1, CTPS2.
4) CTP <=> CDP. ATP + CDP <=> ADP + CTP (R00570, EC 2.7.4.6). Catalysed by nucleoside-diphosphate kinase: NME6, NME7, 110405774, NME3, NME2, 110407151; adenylate/nucleoside-diphosphate kinase: AK9.

[Guanine ribonucleotide degradation, GMP => Urate (module M00959, complete in this genome)]
1) GMP => Guanosine. GMP + H2O <=> Guanosine + Orthophosphate (R01227, EC 3.1.3.5). Catalysed by 5'-nucleotidase: NT5C1A, 110396191, NT5C2, 110401769, NT5M, NT5C; 5'-nucleotidase: NT5E.
2) Guanosine <=> Guanine. Guanosine + Orthophosphate <=> Guanine + alpha-D-Ribose 1-phosphate (R02147, EC 2.4.2.1). Catalysed by purine-nucleoside phosphorylase: PNP; purine-nucleoside/S-methyl-5'-thioadenosine phosphorylase / adenosine deaminase: LACC1.
3) Guanine => Xanthine. Guanine + H2O <=> Xanthine + Ammonia (R01676, EC 3.5.4.3). Catalysed by guanine deaminase: GDA (110389826).
4) Xanthine => Urate. Reaction R02103 (XDH), as in step 7 of module M00958. Alternatively: Reaction R02107 (XDH), as in step 7 of module M00958.

[Further reactions]
- ADP => AMP. ADP + H2O <=> AMP + Orthophosphate (R00122, EC 3.6.1.5). Catalysed by apyrase: ENTPD3 (110393876), ENTPD1 (110399890), 110406879, 110406881, 110406882.
- Adenine <=> AMP. AMP + Diphosphate <=> Adenine + 5-Phospho-alpha-D-ribose 1-diphosphate (R00190, EC 2.4.2.7). Catalysed by adenine phosphoribosyltransferase: APRT (110404194).
- Hypoxanthine => IMP. IMP + Diphosphate <=> Hypoxanthine + 5-Phospho-alpha-D-ribose 1-diphosphate (R01132, EC 2.4.2.8). Catalysed by hypoxanthine phosphoribosyltransferase: HPRT1 (110403219), 110404466.
- GDP => GMP. GDP + H2O <=> GMP + Orthophosphate (R00328, EC 3.6.1.5, 3.6.1.6). Catalysed by apyrase: ENTPD3, ENTPD1, 110406879, 110406881, 110406882; ectonucleoside triphosphate diphosphohydrolase 5/6: ENTPD6 (110395638), ENTPD5 (110400927); soluble calcium-activated nucleotidase 1: CANT1 (110407357); ectonucleoside triphosphate diphosphohydrolase 4: ENTPD4 (110387090).
- GMP => IMP. IMP + Ammonia + NADP+ <=> GMP + NADPH + H+ (R01134, EC 1.7.1.7). Catalysed by GMP reductase: GMPR (110394163).
- Deoxyguanosine => dGMP. ATP + Deoxyguanosine <=> ADP + dGMP (R01967, EC 2.7.1.113). Catalysed by deoxycitidine/deoxyadenosine/deoxyguanosine kinase: DCK (110398815), 110405511; deoxyguanosine kinase: DGUOK (110387203).
- dGMP => Deoxyguanosine. dGMP + H2O <=> Deoxyguanosine + Orthophosphate (R01968, EC 3.1.3.5, 3.1.3.89). Catalysed by 5'-nucleotidase: NT5C1A, 110396191, NT5C2, 110401769, NT5M, NT5C; 5'-deoxynucleotidase: HDDC2 (110395329); 5'-nucleotidase: NT5E.
- Deoxyguanosine <=> Guanine. Deoxyguanosine + Orthophosphate <=> Guanine + 2-Deoxy-D-ribose 1-phosphate (R01969, EC 2.4.2.1). Catalysed by purine-nucleoside phosphorylase: PNP.
- Guanine => GMP. GMP + Diphosphate <=> Guanine + 5-Phospho-alpha-D-ribose 1-diphosphate (R01229, EC 2.4.2.8). Catalysed by hypoxanthine phosphoribosyltransferase: HPRT1, 110404466.
- dGMP <=> dGDP. ATP + dGMP <=> ADP + dGDP (R02090, EC 2.7.4.8). Catalysed by guanylate kinase: GUK1.
- CDP => CMP. CDP + H2O <=> CMP + Orthophosphate (R00514, EC 3.6.1.5). Catalysed by apyrase: ENTPD3, ENTPD1, 110406879, 110406881, 110406882.
- UMP => Uridine. UMP + H2O <=> Uridine + Orthophosphate (R00963, EC 3.1.3.5). Catalysed by 5'-nucleotidase: NT5C1A, 110396191, NT5C2, 110401769, NT5M, NT5C; 5'-nucleotidase: NT5E.
- Uridine => UMP. ATP + Uridine <=> ADP + UMP (R00964, EC 2.7.1.48). Catalysed by uridine kinase: 110396407, UCK2 (110402676), UCK1 (110407052), UCKL1 (110407986).
- Uridine => UMP. GTP + Uridine <=> GDP + UMP (R00968, EC 2.7.1.48). Catalysed by uridine kinase: 110396407, UCK2, UCK1, UCKL1.
- Uridine <=> Uracil. Uridine + Orthophosphate <=> Uracil + alpha-D-Ribose 1-phosphate (R01876, EC 2.4.2.3). Catalysed by uridine phosphorylase: UPP1 (110394502), UPP2 (110399302).
- CMP => Cytidine. CMP + H2O <=> Cytidine + Orthophosphate (R00511, EC 3.1.3.5, 3.1.3.91). Catalysed by 5'-nucleotidase: NT5C1A, 110396191, NT5C2, 110401769, NT5M, NT5C; 5'-nucleotidase: NT5E; 7-methylguanosine nucleotidase: NT5C3B (110388492), NT5C3A (110393216).
- Cytidine => CMP. ATP + Cytidine <=> ADP + CMP (R00513, EC 2.7.1.48). Catalysed by uridine kinase: 110396407, UCK2, UCK1, UCKL1.
- CMP <=> CDP. ATP + CMP <=> ADP + CDP (R00512, EC 2.7.4.14). Catalysed by UMP-CMP kinase: CMPK1; UMP-CMP kinase 2, mitochondrial: CMPK2.
- Cytidine => CMP. GTP + Cytidine <=> GDP + CMP (R00517, EC 2.7.1.48). Catalysed by uridine kinase: 110396407, UCK2, UCK1, UCKL1.
- Cytidine => Uridine. Cytidine + H2O <=> Uridine + Ammonia (R01878, EC 3.5.4.5). Catalysed by cytidine deaminase: CDA (110408515).
- dCMP => dUMP. dCMP + H2O <=> dUMP + Ammonia (R01663, EC 3.5.4.12). Catalysed by dCMP deaminase: DCTD (110399173).
- dUMP => dUDP. ATP + dUMP <=> ADP + dUDP (R02098, EC 2.7.4.9). Catalysed by dTMP kinase: DTYMK.
- dUMP => Deoxyuridine. dUMP + H2O <=> Deoxyuridine + Orthophosphate (R02102, EC 3.1.3.5, 3.1.3.89). Catalysed by 5'-nucleotidase: NT5C1A, 110396191, NT5C2, 110401769, NT5M, NT5C; 5'-deoxynucleotidase: HDDC2; 5'-nucleotidase: NT5E.
- Deoxyuridine => dUMP. ATP + Deoxyuridine <=> ADP + dUMP (R02099, EC 2.7.1.21). Catalysed by thymidine kinase: TK2 (110404269), TK1 (110407434).
- dCMP => Deoxycytidine. dCMP + H2O <=> Deoxycytidine + Orthophosphate (R01664, EC 3.1.3.5, 3.1.3.89). Catalysed by 5'-nucleotidase: NT5C1A, 110396191, NT5C2, 110401769, NT5M, NT5C; 5'-deoxynucleotidase: HDDC2; 5'-nucleotidase: NT5E.
- Deoxycytidine => dCMP. ATP + Deoxycytidine <=> ADP + dCMP (R01666, EC 2.7.1.74). Catalysed by deoxycitidine/deoxyadenosine/deoxyguanosine kinase: DCK, 110405511.
- dCMP <=> dCDP. ATP + dCMP <=> ADP + dCDP (R01665, EC 2.7.4.14). Catalysed by UMP-CMP kinase: CMPK1; UMP-CMP kinase 2, mitochondrial: CMPK2.
- Deoxycytidine => Deoxyuridine. Deoxycytidine + H2O <=> Deoxyuridine + Ammonia (R02485, EC 3.5.4.5). Catalysed by cytidine deaminase: CDA.
- dTMP => Thymidine. dTMP + H2O <=> Thymidine + Orthophosphate (R01569, EC 3.1.3.5, 3.1.3.89). Catalysed by 5'-nucleotidase: NT5C1A, 110396191, NT5C2, 110401769, NT5M, NT5C; 5'-deoxynucleotidase: HDDC2; 5'-nucleotidase: NT5E.
- Thymidine => dTMP. ATP + Thymidine <=> ADP + dTMP (R01567, EC 2.7.1.21). Catalysed by thymidine kinase: TK2, TK1.
- Thymidine <=> Thymine. Thymidine + Orthophosphate <=> Thymine + 2-Deoxy-D-ribose 1-phosphate (R01570, EC 2.4.2.4). Catalysed by thymidine phosphorylase: TYMP (110391421).
- dTDP => dTMP. dTDP + H2O <=> dTMP + Orthophosphate (R02092, EC 3.6.1.5). Catalysed by apyrase: ENTPD3, ENTPD1, 110406879, 110406881, 110406882.
- dTTP => dTDP. dTTP + H2O <=> dTDP + Orthophosphate (R02095, EC 3.6.1.5). Catalysed by apyrase: ENTPD3, ENTPD1, 110406879, 110406881, 110406882.
- dTTP => dTMP. dTTP + H2O <=> dTMP + Diphosphate (R11323, EC 3.6.1.9, 3.6.1.-). Catalysed by ectonucleotide pyrophosphatase/phosphodiesterase family member 1/3: ENPP3 (110395304), ENPP1 (110396372); putative bifunctional nucleoside triphosphate pyrophosphatase / methyltransferase: ASMTL (110405883).
- Adenosine <=> AMP. ATP + Adenosine <=> ADP + AMP (R00185, EC 2.7.1.20). Catalysed by adenosine kinase: ADK (110399476).
- Adenosine <=> Adenine. Adenosine + Orthophosphate <=> Adenine + alpha-D-Ribose 1-phosphate (R01561, EC 2.4.2.1). Catalysed by purine-nucleoside phosphorylase: PNP; purine-nucleoside/S-methyl-5'-thioadenosine phosphorylase / adenosine deaminase: LACC1.
- Xanthine => Xanthosine 5'-phosphate. Xanthosine 5'-phosphate + Diphosphate <=> Xanthine + 5-Phospho-alpha-D-ribose 1-diphosphate (R02142, EC 2.4.2.8). Catalysed by hypoxanthine phosphoribosyltransferase: HPRT1, 110404466.
- Xanthosine 5'-phosphate => Xanthosine. Xanthosine 5'-phosphate + H2O <=> Xanthosine + Orthophosphate (R02719, EC 3.1.3.5). Catalysed by 5'-nucleotidase: NT5C1A, 110396191, NT5C2, 110401769, NT5M, NT5C; 5'-nucleotidase: NT5E.
- Xanthosine <=> Xanthine. Xanthosine + Orthophosphate <=> Xanthine + alpha-D-Ribose 1-phosphate (R02297, EC 2.4.2.1). Catalysed by purine-nucleoside phosphorylase: PNP.
- ATP => ADP. ATP + H2O <=> ADP + Orthophosphate (R00086, EC 3.6.1.15, 3.6.1.5, 3.6.1.-). Catalysed by adenosinetriphosphatase: ENTPD2 (110407102); apyrase: ENTPD3, ENTPD1, 110406879, 110406881, 110406882; nucleoside-triphosphatase: NTPCR (110396114).
- ATP => AMP. ATP + H2O <=> AMP + Diphosphate (R00087, EC 3.6.1.9). Catalysed by ectonucleotide pyrophosphatase/phosphodiesterase family member 1/3: ENPP3, ENPP1.
- GTP => GDP. GTP + H2O <=> GDP + Orthophosphate (R00335, EC 3.6.1.5). Catalysed by apyrase: ENTPD3, ENTPD1, 110406879, 110406881, 110406882.
- GTP => GMP. GTP + H2O <=> GMP + Diphosphate (R00426, EC 3.6.1.9). Catalysed by ectonucleotide pyrophosphatase/phosphodiesterase family member 1/3: ENPP3, ENPP1.
- UTP => UDP. UTP + H2O <=> UDP + Orthophosphate (R00159, EC 3.6.1.5). Catalysed by apyrase: ENTPD3, ENTPD1, 110406879, 110406881, 110406882.
- UTP => UMP. UTP + H2O <=> UMP + Diphosphate (R00662, EC 3.6.1.9, 3.6.1.-). Catalysed by ectonucleotide pyrophosphatase/phosphodiesterase family member 1/3: ENPP3, ENPP1; putative bifunctional nucleoside triphosphate pyrophosphatase / methyltransferase: ASMTL.
- CTP => CMP. CTP + H2O <=> CMP + Diphosphate (R00515, EC 3.6.1.9, 3.6.1.-). Catalysed by ectonucleotide pyrophosphatase/phosphodiesterase family member 1/3: ENPP3, ENPP1; putative bifunctional nucleoside triphosphate pyrophosphatase / methyltransferase: ASMTL.
- CTP => CDP. CTP + H2O <=> CDP + Orthophosphate (R00569, EC 3.6.1.5). Catalysed by apyrase: ENTPD3, ENTPD1, 110406879, 110406881, 110406882.
- XTP => Xanthosine 5'-phosphate. XTP + H2O <=> Xanthosine 5'-phosphate + Diphosphate (R02720, EC 3.6.1.66). Catalysed by XTP/dITP diphosphohydrolase: ITPA (110402695).
- dIDP <=> dITP. ATP + dIDP <=> ADP + dITP (R03530, EC 2.7.4.6). Catalysed by nucleoside-diphosphate kinase: NME6, NME7, 110405774, NME3, NME2, 110407151; adenylate/nucleoside-diphosphate kinase: AK9.
- dITP => 2'-Deoxyinosine 5'-phosphate. dITP + H2O <=> 2'-Deoxyinosine 5'-phosphate + Diphosphate (R03531, EC 3.6.1.66). Catalysed by XTP/dITP diphosphohydrolase: ITPA.
- 2'-Deoxyinosine 5'-phosphate => Deoxyinosine. 2'-Deoxyinosine 5'-phosphate + H2O <=> Deoxyinosine + Orthophosphate (R12958, EC 3.1.3.5, 3.1.3.89). Catalysed by 5'-nucleotidase: NT5C1A, 110396191, NT5C2, 110401769, NT5M, NT5C; 5'-deoxynucleotidase: HDDC2; 5'-nucleotidase: NT5E.
- Deoxyinosine <=> Hypoxanthine. Deoxyinosine + Orthophosphate <=> Hypoxanthine + 2-Deoxy-D-ribose 1-phosphate (R02748, EC 2.4.2.1). Catalysed by purine-nucleoside phosphorylase: PNP.
- dIDP => 2'-Deoxyinosine 5'-phosphate. dIDP + H2O <=> 2'-Deoxyinosine 5'-phosphate + Orthophosphate (R10235, EC 3.6.1.64). Catalysed by U8 snoRNA-decapping enzyme: 110391435.
- ITP => IDP. ITP + H2O <=> IDP + Orthophosphate (R00719, EC 3.6.1.5). Catalysed by apyrase: ENTPD3, ENTPD1, 110406879, 110406881, 110406882.
- IDP <=> ITP. ATP + IDP <=> ADP + ITP (R00722, EC 2.7.4.6). Catalysed by nucleoside-diphosphate kinase: NME6, NME7, 110405774, NME3, NME2, 110407151; adenylate/nucleoside-diphosphate kinase: AK9.
- IDP => IMP. IDP + H2O <=> IMP + Orthophosphate (R00961, EC 3.6.1.5, 3.6.1.6, 3.6.1.64). Catalysed by apyrase: ENTPD3, ENTPD1, 110406879, 110406881, 110406882; ectonucleoside triphosphate diphosphohydrolase 5/6: ENTPD6, ENTPD5; soluble calcium-activated nucleotidase 1: CANT1; ectonucleoside triphosphate diphosphohydrolase 4: ENTPD4; U8 snoRNA-decapping enzyme: 110391435.
- dAMP <=> dADP. ATP + dAMP <=> ADP + dADP (R01547, EC 2.7.4.3). Catalysed by adenylate kinase: AK2, AK7, AK4, AK5, AK8, AK1; adenylate kinase: AK6; adenylate/nucleoside-diphosphate kinase: AK9.
- dAMP => Deoxyadenosine. dAMP + H2O <=> Deoxyadenosine + Orthophosphate (R02088, EC 3.1.3.5, 3.1.3.89). Catalysed by 5'-nucleotidase: NT5C1A, 110396191, NT5C2, 110401769, NT5M, NT5C; 5'-deoxynucleotidase: HDDC2; 5'-nucleotidase: NT5E.
- Deoxyadenosine => dAMP. ATP + Deoxyadenosine <=> ADP + dAMP (R02089, EC 2.7.1.76). Catalysed by deoxycitidine/deoxyadenosine/deoxyguanosine kinase: DCK, 110405511.
- Deoxyadenosine => Deoxyinosine. Deoxyadenosine + H2O <=> Deoxyinosine + Ammonia (R02556, EC 3.5.4.4). Catalysed by adenosine deaminase: ADA; adenosine deaminase CECR1: ADA2.
- Deoxyadenosine <=> Adenine. Deoxyadenosine + Orthophosphate <=> Adenine + 2-Deoxy-D-ribose 1-phosphate (R02557, EC 2.4.2.1). Catalysed by purine-nucleoside phosphorylase: PNP.

[Modules complete in this genome]
- Adenine ribonucleotide biosynthesis, IMP => ADP,ATP (M00049)
- Guanine ribonucleotide biosynthesis, IMP => GDP,GTP (M00050)
- Pyrimidine ribonucleotide biosynthesis, UMP => UDP/UTP,CDP/CTP (M00052)
- Deoxyribonucleotide biosynthesis, ADP/GDP/CDP/UDP => dATP/dGTP/dCTP/dUTP (M00053)
- Pyrimidine deoxyribonucleotide biosynthesis, UDP => dTTP (M00938)
- Guanine ribonucleotide degradation, GMP => Urate (M00959)
- Adenine ribonucleotide degradation, AMP => Urate (M00958)
